Unified Creole Potato Metabolic Model (oquinterol/GEMs-Phureja-Creole): Pantothenate and CoA biosynthesis
Organism: an organism or community that the file does not name
9 reactions and 18 genes.
The model file names no subsystems; reactions are grouped by the subsystem or pathway that their identifiers have in BiGG, VMH, KEGG or MetaCyc, so a group may be only a fragment of its pathway.

reaction | equation | compartment | EC | gene rule | PMID
rxn00100_x0: ATP:dephospho-CoA 3'-phosphotransferase | ATP + Dephospho-CoA <-> ADP + CoA + H+ | compartment x0 | 2.7.1.24 | g177172.t1 or g177178.t1 or g177179.t1 or g177183.t1 | -
rxn00912_c0: 5,10-Methylenetetrahydrofolate:3-methyl-2-oxobutanoate | H2O + 3-Methyl-2-oxobutanoate + 5-10-Methylenetetrahydrofolate <-> Tetrahydrofolate + 2-Dehydropantoate | cytosol | 2.1.2.11 | KPHMT1 or KPHMT1 | -
rxn01790_c0: (R)-Pantoate:NADP+ 2-oxidoreductase | NADP + Pantoate <-> NADPH + H+ + 2-Dehydropantoate | cytosol | 1.1.1.169 | - | -
rxn00912_m0: 5,10-Methylenetetrahydrofolate:3-methyl-2-oxobutanoate | H2O + 3-Methyl-2-oxobutanoate + 5-10-Methylenetetrahydrofolate <-> Tetrahydrofolate + 2-Dehydropantoate | m0 | 2.1.2.11 | KPHMT1 or KPHMT1 | -
rxn12510_c0: ATP:pantothenate 4'-phosphotransferase | ATP + PAN <-> ADP + H+ + 4-phosphopantothenate | cytosol | 2.7.1.33 | g171634.t1 or g172088.t1 or g24644.t1 or g24645.t1 or g46668.t1 or g46670.t1 or g70949.t1 | -
rxn09177_c0: phosphopantothenate-cysteine ligase | CTP + L-Cysteine + 4-phosphopantothenate <-> PPi + CMP + 2 H+ + (R)-4'-Phosphopantothenoyl-L-cysteine | cytosol | 6.3.2.5 | - | -
rxn02341_c0: N-[(R)-4'-Phosphopantothenoyl]-L-cysteine carboxy-lyase | H+ + (R)-4'-Phosphopantothenoyl-L-cysteine <-> CO2 + Phosphopantetheine | cytosol | 4.1.1.36 | g138403.t1 or g138405.t1 or g189004.t1 | -
rxn02175_c0: ATP:pantetheine-4'-phosphate adenylyltransferase | ATP + Phosphopantetheine <-> PPi + Dephospho-CoA | cytosol | 2.7.7.3 | g28771.t1 or g30512.t1 or g33253.t1 | -
rxn00100_c0: ATP:dephospho-CoA 3'-phosphotransferase | ATP + Dephospho-CoA <-> ADP + CoA + H+ | cytosol | 2.7.1.24 | g177172.t1 or g177178.t1 or g177179.t1 or g177183.t1 | -